Degradation of aromatic compounds - Afipia carboxidovorans OM4
KEGG pathway oco01220
Organism: Afipia carboxidovorans OM4 (Prokaryotes > Bacteria > Alphaproteobacteria > Afipia)
The steps and any description are KEGG's general ones. This genome's genes are matched to them by orthology.
Class: Pathway map

## Reactions
* Catechol => 2-Hydroxymuconate semialdehyde. Catechol + Oxygen <=> 2-Hydroxymuconate semialdehyde (R00816, EC 1.13.11.2). Catalysed by catechol 2,3-dioxygenase: OCA4_c32600.
* 2-Hydroxymuconate <=> gamma-Oxalocrotonate (R03966, EC 5.3.2.6). Catalysed by 4-oxalocrotonate tautomerase: OCA4_c08910.
* 4-Methylcatechol => 2-Hydroxy-5-methyl-cis,cis-muconic semialdehyde. 4-Methylcatechol + Oxygen <=> 2-Hydroxy-5-methyl-cis,cis-muconic semialdehyde (R05295, EC 1.13.11.2). Catalysed by catechol 2,3-dioxygenase: OCA4_c32600.
* 2-Hydroxy-5-methyl-cis,cis-muconate <=> 2-Oxo-5-methyl-cis-muconate (R05389, EC 5.3.2.6). Catalysed by 4-oxalocrotonate tautomerase: OCA4_c08910.
* 2-Oxo-2,3-dihydrofuran-5-acetate => 3-Oxoadipate. 2-Oxo-2,3-dihydrofuran-5-acetate + H2O <=> 3-Oxoadipate (R02991, EC 3.1.1.24). Catalysed by 3-oxoadipate enol-lactonase: OCA4_c25050.
* Toluene => Benzyl alcohol. Benzyl alcohol + 2 Oxidized ferredoxin + H2O <=> Toluene + Oxygen + 2 Reduced ferredoxin + 2 H+ (R02550, EC 1.14.15.26, 1.14.13.-). Catalysed by toluene monooxygenase electron transfer component: OCA4_c12870.
* 2-Carboxy-2,5-dihydro-5-oxofuran-2-acetate => 2-Oxo-2,3-dihydrofuran-5-acetate. 2-Carboxy-2,5-dihydro-5-oxofuran-2-acetate <=> 2-Oxo-2,3-dihydrofuran-5-acetate + CO2 (R03470, EC 4.1.1.44). Catalysed by 4-carboxymuconolactone decarboxylase: OCA4_c27480.
* 2,3-Dihydroxytoluene => 2-Hydroxy-6-keto-2,4-heptadienoate. 2,3-Dihydroxytoluene + Oxygen <=> 2-Hydroxy-6-keto-2,4-heptadienoate (R04089, EC 1.13.11.2). Catalysed by catechol 2,3-dioxygenase: OCA4_c32600.
* Toluene => 3-Cresol. Toluene + Oxygen + NADPH + H+ <=> 3-Cresol + NADP+ + H2O (R03562, EC 1.14.13.-). Catalysed by toluene monooxygenase electron transfer component: OCA4_c12870.
* Toluene => 4-Cresol. Toluene + NADH + H+ + Oxygen <=> 4-Cresol + NAD+ + H2O (R05666, EC 1.14.13.236). Catalysed by toluene monooxygenase electron transfer component: OCA4_c12870.
* Phenol => 4-Hydroxybenzoate. 4-Hydroxybenzoate <=> Phenol + CO2 (R01238, EC 4.1.1.61). Catalysed by flavin prenyltransferase: OCA4_c19970.
* 3-Vinylcatechol => 2-Hydroxy-6-oxoocta-2,4,7-trienoate. 3-Vinylcatechol + Oxygen <=> 2-Hydroxy-6-oxoocta-2,4,7-trienoate (R05404, EC 1.13.11.2). Catalysed by catechol 2,3-dioxygenase: OCA4_c32600.
* 1-Hydroxymethylnaphthalene => 1-Naphthaldehyde. 1-Hydroxymethylnaphthalene + NAD+ <=> 1-Naphthaldehyde + NADH + H+ (R06917, EC 1.1.1.1). Catalysed by S-(hydroxymethyl)glutathione dehydrogenase / alcohol dehydrogenase: OCA4_c12230, adhI (OCA4_c22740); alcohol dehydrogenase, propanol-preferring: adh1 (OCA4_c12500), adh2 (OCA4_c16840).
* (2-Naphthyl)methanol => 2-Naphthaldehyde. (2-Naphthyl)methanol + NAD+ <=> 2-Naphthaldehyde + NADH + H+ (R06927, EC 1.1.1.1). Catalysed by S-(hydroxymethyl)glutathione dehydrogenase / alcohol dehydrogenase: OCA4_c12230, adhI; alcohol dehydrogenase, propanol-preferring: adh1, adh2.
